A KEGG organism pathway
Organism: Brucella suis VBI22 (Prokaryotes > Bacteria > Alphaproteobacteria > Brucella) (part 2 of 8)
Derived from the reference map by orthology, which does not show that the pathway is active here.

Reaction sequence 7
7) N-Succinyl-LL-2,6-diaminoheptanedioate <=> LL-2,6-Diaminoheptanedioate. N-Succinyl-LL-2,6-diaminoheptanedioate + H2O <=> Succinate + LL-2,6-Diaminoheptanedioate (R02734, EC 3.5.1.18). Catalysed by succinyl-diaminopimelate desuccinylase: dapE (BSVBI22_B1022).
8) LL-2,6-Diaminoheptanedioate <=> meso-2,6-Diaminoheptanedioate (R02735, EC 5.1.1.7). Catalysed by diaminopimelate epimerase: dapF (BSVBI22_A1928).
9) meso-2,6-Diaminoheptanedioate <=> L-Lysine. meso-2,6-Diaminoheptanedioate <=> L-Lysine + CO2 (R00451, EC 4.1.1.20). Catalysed by diaminopimelate decarboxylase: lysA (BSVBI22_A1979).

Reaction sequence 8
1) ADP <=> dADP. dADP + Thioredoxin disulfide + H2O <=> Thioredoxin + ADP (R02017, EC 1.17.4.1). Catalysed by ribonucleoside-diphosphate reductase alpha chain: BSVBI22_A1039, nrdE (BSVBI22_B0312); ribonucleoside-diphosphate reductase beta chain: nrdF (BSVBI22_B0313).
2) dADP <=> dATP. ATP + dADP <=> ADP + dATP (R01137, EC 2.7.4.6). Catalysed by nucleoside-diphosphate kinase: ndk (BSVBI22_A0690).
3) New starting compound: GDP <=> dGDP. dGDP + Thioredoxin disulfide + H2O <=> GDP + Thioredoxin (R02019, EC 1.17.4.1). Catalysed by ribonucleoside-diphosphate reductase alpha chain: BSVBI22_A1039, nrdE; ribonucleoside-diphosphate reductase beta chain: nrdF.
4) dGDP <=> dGTP. ATP + dGDP <=> ADP + dGTP (R01857, EC 2.7.4.6). Catalysed by nucleoside-diphosphate kinase: ndk.
5) New starting compound: CDP <=> dCDP. dCDP + Thioredoxin disulfide + H2O <=> Thioredoxin + CDP (R02024, EC 1.17.4.1). Catalysed by ribonucleoside-diphosphate reductase alpha chain: BSVBI22_A1039, nrdE; ribonucleoside-diphosphate reductase beta chain: nrdF.
6) dCDP <=> dCTP. ATP + dCDP <=> ADP + dCTP (R02326, EC 2.7.4.6). Catalysed by nucleoside-diphosphate kinase: ndk.
7) New starting compound: UDP <=> dUDP. dUDP + Thioredoxin disulfide + H2O <=> Thioredoxin + UDP (R02018, EC 1.17.4.1). Catalysed by ribonucleoside-diphosphate reductase alpha chain: BSVBI22_A1039, nrdE; ribonucleoside-diphosphate reductase beta chain: nrdF.
8) dUDP <=> dUTP. ATP + dUDP <=> ADP + dUTP (R02331, EC 2.7.4.6). Catalysed by nucleoside-diphosphate kinase: ndk.

Reaction sequence 9
1) Oxaloacetate <=> Phosphoenolpyruvate. ATP + Oxaloacetate <=> ADP + Phosphoenolpyruvate + CO2 (R00341, EC 4.1.1.49). Catalysed by phosphoenolpyruvate carboxykinase (ATP): pckA (BSVBI22_A2085).
2) Phosphoenolpyruvate <=> 2-Phospho-D-glycerate. 2-Phospho-D-glycerate <=> Phosphoenolpyruvate + H2O (R00658, EC 4.2.1.11). Catalysed by enolase 1/2/3: eno (BSVBI22_A1128).
3) 2-Phospho-D-glycerate <=> 3-Phospho-D-glycerate (R01518, EC 5.4.2.11). Catalysed by 2,3-bisphosphoglycerate-dependent phosphoglycerate mutase: gpm (BSVBI22_B1043).
4) 3-Phospho-D-glycerate <=> 3-Phospho-D-glyceroyl phosphate. ATP + 3-Phospho-D-glycerate <=> ADP + 3-Phospho-D-glyceroyl phosphate (R01512, EC 2.7.2.3). Catalysed by phosphoglycerate kinase: pgk (BSVBI22_A1725).
5) 3-Phospho-D-glyceroyl phosphate <=> D-Glyceraldehyde 3-phosphate. D-Glyceraldehyde 3-phosphate + Orthophosphate + NAD+ <=> 3-Phospho-D-glyceroyl phosphate + NADH + H+ (R01061, EC 1.2.1.12). Catalysed by glyceraldehyde 3-phosphate dehydrogenase (phosphorylating): gap (BSVBI22_A1724).
6) D-Glyceraldehyde 3-phosphate <=> Glycerone phosphate (R01015, EC 5.3.1.1). Catalysed by triosephosphate isomerase (TIM): tpiA (BSVBI22_A1134).
7) Glycerone phosphate + D-Glyceraldehyde 3-phosphate <=> D-Fructose 1,6-bisphosphate. D-Fructose 1,6-bisphosphate <=> Glycerone phosphate + D-Glyceraldehyde 3-phosphate (R01068, EC 4.1.2.13). Catalysed by fructose-bisphosphate aldolase, class II: fbaA (BSVBI22_B0863).
8) D-Fructose 1,6-bisphosphate <=> D-Fructose 6-phosphate. D-Fructose 1,6-bisphosphate + H2O <=> D-Fructose 6-phosphate + Orthophosphate (R00762, EC 3.1.3.11). Catalysed by fructose-1,6-bisphosphatase I: fbp (BSVBI22_B0864); fructose-1,6-bisphosphatase II / sedoheptulose-1,7-bisphosphatase: glpX (BSVBI22_A1269).

Reaction sequence 10
1) GTP <=> Formamidopyrimidine nucleoside triphosphate. Reaction R00428 (folE), as in step 1 of reaction sequence 3.
2) Formamidopyrimidine nucleoside triphosphate <=> 2,5-Diaminopyrimidine nucleoside triphosphate. Reaction R05046 (folE), as in step 2 of reaction sequence 3.
3) 2,5-Diaminopyrimidine nucleoside triphosphate <=> 2,5-Diamino-6-(5'-triphosphoryl-3',4'-trihydroxy-2'-oxopentyl)-amino-4-oxopyrimidine. Reaction R05048 (folE), as in step 3 of reaction sequence 3.
4) 2,5-Diamino-6-(5'-triphosphoryl-3',4'-trihydroxy-2'-oxopentyl)-amino-4-oxopyrimidine <=> 7,8-Dihydroneopterin 3'-triphosphate. Reaction R04639 (folE), as in step 4 of reaction sequence 3.
5) 7,8-Dihydroneopterin 3'-triphosphate <=> 6-Carboxy-5,6,7,8-tetrahydropterin. 7,8-Dihydroneopterin 3'-triphosphate + H2O <=> 6-Carboxy-5,6,7,8-tetrahydropterin + Acetaldehyde + Triphosphate (R09959, EC 4.1.2.50). Catalysed by 6-pyruvoyltetrahydropterin/6-carboxytetrahydropterin synthase: BSVBI22_A1969.
6) 6-Carboxy-5,6,7,8-tetrahydropterin <=> 7-Carboxy-7-carbaguanine. 6-Carboxy-5,6,7,8-tetrahydropterin <=> 7-Carboxy-7-carbaguanine + Ammonia (R10002, EC 4.3.99.3). Catalysed by 7-carboxy-7-deazaguanine synthase: BSVBI22_A1970.
7) 7-Carboxy-7-carbaguanine <=> 7-Cyano-7-carbaguanine. 2 ATP + Ammonia + 7-Carboxy-7-carbaguanine <=> 2 AMP + 2 Diphosphate + 7-Cyano-7-carbaguanine (R09978, EC 6.3.4.20). Catalysed by 7-cyano-7-deazaguanine synthase: BSVBI22_A1968.
8) 7-Cyano-7-carbaguanine <=> 7-Aminomethyl-7-carbaguanine. 7-Aminomethyl-7-carbaguanine + 2 NADP+ <=> 7-Cyano-7-carbaguanine + 2 NADPH + 2 H+ (R07605, EC 1.7.1.13). Catalysed by 7-cyano-7-deazaguanine reductase: BSVBI22_A1179.

Reaction sequence 11
1) Phosphoenolpyruvate + D-Erythrose 4-phosphate <=> 2-Dehydro-3-deoxy-D-arabino-heptonate 7-phosphate. Phosphoenolpyruvate + D-Erythrose 4-phosphate + H2O <=> 2-Dehydro-3-deoxy-D-arabino-heptonate 7-phosphate + Orthophosphate (R01826, EC 2.5.1.54). Catalysed by 3-deoxy-7-phosphoheptulonate synthase: dhs (BSVBI22_A1009).
2) 2-Dehydro-3-deoxy-D-arabino-heptonate 7-phosphate <=> 3-Dehydroquinate. 2-Dehydro-3-deoxy-D-arabino-heptonate 7-phosphate <=> 3-Dehydroquinate + Orthophosphate (R03083, EC 4.2.3.4). Catalysed by 3-dehydroquinate synthase: aroB (BSVBI22_A2024).
3) 3-Dehydroquinate <=> 3-Dehydroshikimate. 3-Dehydroquinate <=> 3-Dehydroshikimate + H2O (R03084, EC 4.2.1.10). Catalysed by 3-dehydroquinate dehydratase II: aroQ (BSVBI22_A0904).
4) 3-Dehydroshikimate <=> Shikimate. Shikimate + NADP+ <=> 3-Dehydroshikimate + NADPH + H+ (R02413, EC 1.1.1.25). Catalysed by shikimate dehydrogenase: aroE (BSVBI22_A2065).
5) Shikimate <=> Shikimate 3-phosphate. ATP + Shikimate <=> ADP + Shikimate 3-phosphate (R02412, EC 2.7.1.71). Catalysed by shikimate kinase: aroK (BSVBI22_A2025).
6) Shikimate 3-phosphate <=> 5-O-(1-Carboxyvinyl)-3-phosphoshikimate. Phosphoenolpyruvate + Shikimate 3-phosphate <=> Orthophosphate + 5-O-(1-Carboxyvinyl)-3-phosphoshikimate (R03460, EC 2.5.1.19). Catalysed by 3-phosphoshikimate 1-carboxyvinyltransferase: aroA (BSVBI22_A0025).
7) 5-O-(1-Carboxyvinyl)-3-phosphoshikimate <=> Chorismate. 5-O-(1-Carboxyvinyl)-3-phosphoshikimate <=> Chorismate + Orthophosphate (R01714, EC 4.2.3.5). Catalysed by chorismate synthase: aroC (BSVBI22_A0429).

Reaction sequence 12
1) D-Fructose 6-phosphate <=> D-Glucosamine 6-phosphate. L-Glutamine + D-Fructose 6-phosphate <=> L-Glutamate + D-Glucosamine 6-phosphate (R00768, EC 2.6.1.16). Catalysed by glutamine---fructose-6-phosphate transaminase (isomerizing): glmS (BSVBI22_B0576), nagB (BSVBI22_B0903).
2) D-Glucosamine 6-phosphate <=> alpha-D-Glucosamine 1-phosphate. alpha-D-Glucosamine 1-phosphate <=> D-Glucosamine 6-phosphate (R02060, EC 5.4.2.10). Catalysed by phosphoglucosamine mutase: glmM (BSVBI22_A1686).
3) alpha-D-Glucosamine 1-phosphate <=> N-Acetyl-alpha-D-glucosamine 1-phosphate. Acetyl-CoA + alpha-D-Glucosamine 1-phosphate <=> CoA + N-Acetyl-alpha-D-glucosamine 1-phosphate (R05332, EC 2.3.1.157). Catalysed by bifunctional UDP-N-acetylglucosamine pyrophosphorylase / glucosamine-1-phosphate N-acetyltransferase: glmU (BSVBI22_B0577).
4) N-Acetyl-alpha-D-glucosamine 1-phosphate <=> UDP-N-acetyl-alpha-D-glucosamine. UTP + N-Acetyl-alpha-D-glucosamine 1-phosphate <=> Diphosphate + UDP-N-acetyl-alpha-D-glucosamine (R00416, EC 2.7.7.23). Catalysed by bifunctional UDP-N-acetylglucosamine pyrophosphorylase / glucosamine-1-phosphate N-acetyltransferase: glmU.
5) UDP-N-acetyl-alpha-D-glucosamine <=> UDP-N-acetyl-3-(1-carboxyvinyl)-D-glucosamine. Phosphoenolpyruvate + UDP-N-acetyl-alpha-D-glucosamine <=> UDP-N-acetyl-3-(1-carboxyvinyl)-D-glucosamine + Orthophosphate (R00660, EC 2.5.1.7). Catalysed by UDP-N-acetylglucosamine 1-carboxyvinyltransferase: murA (BSVBI22_A0255).
6) UDP-N-acetyl-3-(1-carboxyvinyl)-D-glucosamine <=> UDP-N-acetylmuramate. UDP-N-acetylmuramate + NAD+ <=> UDP-N-acetyl-3-(1-carboxyvinyl)-D-glucosamine + NADH + H+ (R03191, EC 1.3.1.98). Catalysed by UDP-N-acetylmuramate dehydrogenase: murB (BSVBI22_A1423). Alternatively: UDP-N-acetylmuramate + NADP+ <=> UDP-N-acetyl-3-(1-carboxyvinyl)-D-glucosamine + NADPH + H+ (R03192, EC 1.3.1.98). Catalysed by UDP-N-acetylmuramate dehydrogenase: murB.

Reaction sequence 13
1) Chorismate <=> Anthranilate. Chorismate + Ammonia <=> Anthranilate + Pyruvate + H2O (R00985, EC 4.1.3.27). Catalysed by anthranilate synthase: trpE (BSVBI22_A1564). Alternatively: Chorismate + L-Glutamine <=> Anthranilate + Pyruvate + L-Glutamate (R00986, EC 4.1.3.27). Catalysed by anthranilate synthase: trpE.
2) Anthranilate <=> N-(5-Phospho-D-ribosyl)anthranilate. N-(5-Phospho-D-ribosyl)anthranilate + Diphosphate <=> Anthranilate + 5-Phospho-alpha-D-ribose 1-diphosphate (R01073, EC 2.4.2.18). Catalysed by anthranilate phosphoribosyltransferase: trpD (BSVBI22_A1136).
3) N-(5-Phospho-D-ribosyl)anthranilate <=> 1-(2-Carboxyphenylamino)-1-deoxy-D-ribulose 5-phosphate (R03509, EC 5.3.1.24). Catalysed by phosphoribosylanthranilate isomerase: trpF (BSVBI22_A2107).
4) 1-(2-Carboxyphenylamino)-1-deoxy-D-ribulose 5-phosphate <=> Indoleglycerol phosphate. 1-(2-Carboxyphenylamino)-1-deoxy-D-ribulose 5-phosphate <=> Indoleglycerol phosphate + CO2 + H2O (R03508, EC 4.1.1.48). Catalysed by indole-3-glycerol phosphate synthase: trpC (BSVBI22_A1137).
5) Indoleglycerol phosphate <=> L-Tryptophan. L-Serine + Indoleglycerol phosphate <=> L-Tryptophan + D-Glyceraldehyde 3-phosphate + H2O (R02722, EC 4.2.1.20). Catalysed by tryptophan synthase alpha chain: trpA (BSVBI22_A2104); tryptophan synthase beta chain: trpB (BSVBI22_A2106).

Reaction sequence 14
1) Uracil <=> 5,6-Dihydrouracil. 5,6-Dihydrouracil + NAD+ <=> Uracil + NADH + H+ (R00977, EC 1.3.1.1). Catalysed by dihydropyrimidine dehydrogenase (NAD+) subunit PreT: BSVBI22_A0284; dihydropyrimidine dehydrogenase (NAD+) subunit PreA: BSVBI22_A0283.
2) 5,6-Dihydrouracil <=> 3-Ureidopropionate. 5,6-Dihydrouracil + H2O <=> 3-Ureidopropionate (R02269, EC 3.5.2.2). Catalysed by dihydropyrimidinase: dhT (BSVBI22_A0279).
3) 3-Ureidopropionate <=> beta-Alanine. 3-Ureidopropionate + H2O <=> beta-Alanine + CO2 + Ammonia (R00905, EC 3.5.1.6). Catalysed by beta-ureidopropionase / N-carbamoyl-L-amino-acid hydrolase: BSVBI22_A0280.
4) New starting compound: Thymine <=> (R)-5,6-Dihydrothymine. (R)-5,6-Dihydrothymine + NAD+ <=> Thymine + NADH + H+ (R11026, EC 1.3.1.1). Catalysed by dihydropyrimidine dehydrogenase (NAD+) subunit PreT: BSVBI22_A0284; dihydropyrimidine dehydrogenase (NAD+) subunit PreA: BSVBI22_A0283.
5) (R)-5,6-Dihydrothymine <=> (R)-3-Ureidoisobutyrate. (R)-5,6-Dihydrothymine + H2O <=> (R)-3-Ureidoisobutyrate (R03055, EC 3.5.2.2). Catalysed by dihydropyrimidinase: dhT.
6) (R)-3-Ureidoisobutyrate <=> (R)-3-Amino-2-methylpropanoate. (R)-3-Ureidoisobutyrate + H2O <=> (R)-3-Amino-2-methylpropanoate + CO2 + Ammonia (R04666, EC 3.5.1.6). Catalysed by beta-ureidopropionase / N-carbamoyl-L-amino-acid hydrolase: BSVBI22_A0280.

Reaction sequence 15
1) Acetyl-CoA + Oxaloacetate <=> Citrate. Reaction R00351 (gltA), as in step 1 of reaction sequence 2.
2) Citrate <=> cis-Aconitate. Reaction R01325 (acnA), as in step 2 of reaction sequence 2.
3) cis-Aconitate <=> Isocitrate. Reaction R01900 (acnA), as in step 2 of reaction sequence 2.
4) Isocitrate <=> Glyoxylate. Isocitrate <=> Succinate + Glyoxylate (R00479, EC 4.1.3.1). Catalysed by isocitrate/methylisocitrate lyase: aceA (BSVBI22_A1608).
5) Acetyl-CoA + Glyoxylate <=> (S)-Malate. (S)-Malate + CoA <=> Acetyl-CoA + H2O + Glyoxylate (R00472, EC 2.3.3.9). Catalysed by malate synthase: glcB (BSVBI22_A1644).
6) (S)-Malate <=> Oxaloacetate. Reaction R00342 (mdh), as in step 10 of reaction sequence 2.

Reaction sequence 16
1) L-Aspartate <=> 4-Phospho-L-aspartate. Reaction R00480 (BSVBI22_A1867), as in step 1 of reaction sequence 7.
2) 4-Phospho-L-aspartate <=> L-Aspartate 4-semialdehyde. Reaction R02291 (asd), as in step 2 of reaction sequence 7.
3) L-Aspartate 4-semialdehyde <=> L-Homoserine. L-Homoserine + NAD+ <=> L-Aspartate 4-semialdehyde + NADH + H+ (R01773, EC 1.1.1.3). Catalysed by homoserine dehydrogenase: hom (BSVBI22_A1270). Alternatively: L-Homoserine + NADP+ <=> L-Aspartate 4-semialdehyde + NADPH + H+ (R01775, EC 1.1.1.3). Catalysed by homoserine dehydrogenase: hom.
4) L-Homoserine <=> O-Phospho-L-homoserine. ATP + L-Homoserine <=> ADP + O-Phospho-L-homoserine (R01771, EC 2.7.1.39). Catalysed by homoserine kinase type II: thrB (BSVBI22_A0477).
5) O-Phospho-L-homoserine <=> L-Threonine. O-Phospho-L-homoserine + H2O <=> L-Threonine + Orthophosphate (R01466, EC 4.2.3.1). Catalysed by threonine synthase: thrC (BSVBI22_A0485).

Reaction sequence 17
1) UDP <=> dUDP. Reaction R02018 (BSVBI22_A1039, nrdE, nrdF), as in step 7 of reaction sequence 8.
2) dUDP <=> dUTP. Reaction R02331 (ndk), as in step 8 of reaction sequence 8.
3) dUTP <=> dUMP. dUTP + H2O <=> dUMP + Diphosphate (R02100, EC 3.6.1.23). Catalysed by dUTP diphosphatase: dut (BSVBI22_A1671).
4) dUMP <=> dTMP. dUMP + 5,10-Methylenetetrahydrofolate <=> Dihydrofolate + dTMP (R02101, EC 2.1.1.45). Catalysed by thymidylate synthase: thyA (BSVBI22_A1393).
5) dTMP <=> dTDP. ATP + dTMP <=> ADP + dTDP (R02094, EC 2.7.4.9). Catalysed by dTMP kinase: tmk (BSVBI22_A0988).
6) dTDP <=> dTTP. ATP + dTDP <=> ADP + dTTP (R02093, EC 2.7.4.6). Catalysed by nucleoside-diphosphate kinase: ndk.

Reaction sequence 18 (genes listed for only part of it)
1) AMP <=> IMP. Reaction R00181. No gene is listed for this step.
2) IMP <=> Inosine. IMP + H2O <=> Inosine + Orthophosphate (R01126, EC 3.1.3.5). Catalysed by 5'/3'-nucleotidase: surE (BSVBI22_A0882).
3) From the substrate of step 1: AMP <=> Adenosine. AMP + H2O <=> Adenosine + Orthophosphate (R00183, EC 3.1.3.5). Catalysed by 5'/3'-nucleotidase: surE.
4) Adenosine <=> Inosine. Adenosine + H2O <=> Inosine + Ammonia (R01560, EC 3.5.4.4). Catalysed by purine-nucleoside/S-methyl-5'-thioadenosine phosphorylase / adenosine deaminase: BSVBI22_A1524.
5) Inosine <=> Hypoxanthine. Inosine + Orthophosphate <=> Hypoxanthine + alpha-D-Ribose 1-phosphate (R01863, EC 2.4.2.1). Catalysed by purine-nucleoside/S-methyl-5'-thioadenosine phosphorylase / adenosine deaminase: BSVBI22_A1524.
6) Hypoxanthine <=> Xanthine. Hypoxanthine + NAD+ + H2O <=> Xanthine + NADH + H+ (R01768, EC 1.17.1.4). Catalysed by xanthine dehydrogenase small subunit: BSVBI22_A0350; xanthine dehydrogenase large subunit: BSVBI22_A0351.
7) Xanthine <=> Urate. Xanthine + NAD+ + H2O <=> Urate + NADH + H+ (R02103, EC 1.17.1.4). Catalysed by xanthine dehydrogenase small subunit: BSVBI22_A0350; xanthine dehydrogenase large subunit: BSVBI22_A0351.

Reaction sequence 19
1) L-Glutamate <=> N-Acetyl-L-glutamate. Acetyl-CoA + L-Glutamate <=> CoA + N-Acetyl-L-glutamate (R00259, EC 2.3.1.1). Catalysed by glutamate N-acetyltransferase / amino-acid N-acetyltransferase: argJ (BSVBI22_A1937).
2) N-Acetyl-L-glutamate <=> N-Acetyl-L-glutamate 5-phosphate. ATP + N-Acetyl-L-glutamate <=> ADP + N-Acetyl-L-glutamate 5-phosphate (R02649, EC 2.7.2.8). Catalysed by acetylglutamate kinase: argB (BSVBI22_B1016).
3) N-Acetyl-L-glutamate 5-phosphate <=> N-Acetyl-L-glutamate 5-semialdehyde. N-Acetyl-L-glutamate 5-semialdehyde + Orthophosphate + NADP+ <=> N-Acetyl-L-glutamate 5-phosphate + NADPH + H+ (R03443, EC 1.2.1.38). Catalysed by N-acetyl-gamma-glutamyl-phosphate reductase: argC (BSVBI22_A0784).
4) N-Acetyl-L-glutamate 5-semialdehyde <=> N-Acetylornithine. N-Acetylornithine + 2-Oxoglutarate <=> N-Acetyl-L-glutamate 5-semialdehyde + L-Glutamate (R02283, EC 2.6.1.11). Catalysed by acetylornithine/N-succinyldiaminopimelate aminotransferase: argD.
5) N-Acetylornithine <=> L-Ornithine. N-Acetylornithine + L-Glutamate <=> L-Ornithine + N-Acetyl-L-glutamate (R02282, EC 2.3.1.35). Catalysed by glutamate N-acetyltransferase / amino-acid N-acetyltransferase: argJ.

Reaction sequence 20
1) IMP <=> Xanthosine 5'-phosphate. IMP + NAD+ + H2O <=> Xanthosine 5'-phosphate + NADH + H+ (R01130, EC 1.1.1.205). Catalysed by IMP dehydrogenase: guaB (BSVBI22_B0348).
2) Xanthosine 5'-phosphate <=> GMP. ATP + Xanthosine 5'-phosphate + Ammonia <=> AMP + Diphosphate + GMP (R01230, EC 6.3.5.2). Catalysed by GMP synthase (glutamine-hydrolysing): guaA (BSVBI22_B0357). Alternatively: ATP + Xanthosine 5'-phosphate + L-Glutamine + H2O <=> AMP + Diphosphate + GMP + L-Glutamate (R01231, EC 6.3.5.2). Catalysed by GMP synthase (glutamine-hydrolysing): guaA.
3) GMP <=> GDP. ATP + GMP <=> ADP + GDP (R00332, EC 2.7.4.8). Catalysed by guanylate kinase: gmk (BSVBI22_A0465).
4) GDP <=> GTP. ATP + GDP <=> ADP + GTP (R00330, EC 2.7.4.6). Catalysed by nucleoside-diphosphate kinase: ndk.

Reaction sequence 21
1) UMP <=> UDP. ATP + UMP <=> ADP + UDP (R00158, EC 2.7.4.22). Catalysed by uridylate kinase: pyrH (BSVBI22_A1156).
2) UDP <=> UTP. ATP + UDP <=> ADP + UTP (R00156, EC 2.7.4.6). Catalysed by nucleoside-diphosphate kinase: ndk.
3) UTP <=> CTP. ATP + UTP + Ammonia <=> ADP + Orthophosphate + CTP (R00571, EC 6.3.4.2). Catalysed by CTP synthase: pyrG (BSVBI22_A1130). Alternatively: ATP + UTP + L-Glutamine + H2O <=> ADP + Orthophosphate + CTP + L-Glutamate (R00573, EC 6.3.4.2). Catalysed by CTP synthase: pyrG.
4) CTP <=> CDP. ATP + CDP <=> ADP + CTP (R00570, EC 2.7.4.6). Catalysed by nucleoside-diphosphate kinase: ndk.

Reaction sequence 22
1) L-Histidine <=> Urocanate. L-Histidine <=> Urocanate + Ammonia (R01168, EC 4.3.1.3). Catalysed by histidine ammonia-lyase: hutH (BSVBI22_B0921).
2) Urocanate <=> 4-Imidazolone-5-propanoate. 4-Imidazolone-5-propanoate <=> Urocanate + H2O (R02914, EC 4.2.1.49). Catalysed by urocanate hydratase: hutU (BSVBI22_B0923).
3) 4-Imidazolone-5-propanoate <=> N-Formimino-L-glutamate. 4-Imidazolone-5-propanoate + H2O <=> N-Formimino-L-glutamate (R02288, EC 3.5.2.7). Catalysed by imidazolonepropionase: hutI (BSVBI22_B0920).
4) N-Formimino-L-glutamate <=> N-Formyl-L-glutamate. N-Formimino-L-glutamate + H2O <=> N-Formyl-L-glutamate + Ammonia (R02286, EC 3.5.3.13). Catalysed by formimidoylglutamate deiminase: BSVBI22_B0919.
5) N-Formyl-L-glutamate <=> L-Glutamate. N-Formyl-L-glutamate + H2O <=> Formate + L-Glutamate (R00525, EC 3.5.1.68). Catalysed by N-formylglutamate deformylase: hutG (BSVBI22_B0922).

Reaction sequence 23
1) Pantothenate <=> D-4'-Phosphopantothenate. ATP + Pantothenate <=> ADP + D-4'-Phosphopantothenate (R03018, EC 2.7.1.33). Catalysed by type I pantothenate kinase: coaA (BSVBI22_A2083).
2) D-4'-Phosphopantothenate <=> (R)-4'-Phosphopantothenoyl-L-cysteine. CTP + D-4'-Phosphopantothenate + L-Cysteine <=> CMP + Diphosphate + (R)-4'-Phosphopantothenoyl-L-cysteine (R04231, EC 6.3.2.5). Catalysed by phosphopantothenoylcysteine decarboxylase / phosphopantothenate---cysteine ligase: coaBC (BSVBI22_B1055).
3) (R)-4'-Phosphopantothenoyl-L-cysteine <=> Pantetheine 4'-phosphate. (R)-4'-Phosphopantothenoyl-L-cysteine <=> Pantetheine 4'-phosphate + CO2 (R03269, EC 4.1.1.36). Catalysed by phosphopantothenoylcysteine decarboxylase / phosphopantothenate---cysteine ligase: coaBC.
4) Pantetheine 4'-phosphate <=> Dephospho-CoA. ATP + Pantetheine 4'-phosphate <=> Diphosphate + Dephospho-CoA (R03035, EC 2.7.7.3). Catalysed by pantetheine-phosphate adenylyltransferase: coaD (BSVBI22_A1091).
5) Dephospho-CoA <=> CoA. ATP + Dephospho-CoA <=> ADP + CoA (R00130, EC 2.7.1.24). Catalysed by dephospho-CoA kinase: coaE (BSVBI22_A2066).

Reaction sequence 24
1) Pimeloyl-[acyl-carrier protein] <=> 8-Amino-7-oxononanoate. Pimeloyl-[acyl-carrier protein] + L-Alanine <=> 8-Amino-7-oxononanoate + Acyl-carrier protein + CO2 (R10124, EC 2.3.1.47). Catalysed by 8-amino-7-oxononanoate synthase: bioF (BSVBI22_B0486).
2) New starting compound: Pimeloyl-CoA <=> 8-Amino-7-oxononanoate. Pimeloyl-CoA + L-Alanine <=> 8-Amino-7-oxononanoate + CoA + CO2 (R03210, EC 2.3.1.47). Catalysed by 8-amino-7-oxononanoate synthase: bioF.
3) 8-Amino-7-oxononanoate <=> 7,8-Diaminononanoate. S-Adenosyl-L-methionine + 8-Amino-7-oxononanoate <=> S-Adenosyl-4-methylthio-2-oxobutanoate + 7,8-Diaminononanoate (R03231, EC 2.6.1.62). Catalysed by adenosylmethionine---8-amino-7-oxononanoate aminotransferase: bioA (BSVBI22_B0484).
4) 7,8-Diaminononanoate <=> Dethiobiotin. ATP + 7,8-Diaminononanoate + CO2 <=> ADP + Orthophosphate + Dethiobiotin (R03182, EC 6.3.3.3). Catalysed by dethiobiotin synthetase: bioD (BSVBI22_B0485).
5) Dethiobiotin <=> Biotin. Dethiobiotin + Sulfur donor + 2 S-Adenosyl-L-methionine + 2 e- + 2 H+ <=> Biotin + 2 L-Methionine + 2 5'-Deoxyadenosine (R01078, EC 2.8.1.6). Catalysed by biotin synthase: bioB (BSVBI22_B0487).

Reaction sequence 25
1) Nitrate <=> Nitrite. Nitrite + Acceptor + H2O <=> Nitrate + Reduced acceptor (R00798, EC 1.7.99.-). Catalysed by nitrate reductase / nitrite oxidoreductase, alpha subunit: narG (BSVBI22_B0295); nitrate reductase / nitrite oxidoreductase, beta subunit: narH (BSVBI22_B0294); nitrate reductase gamma subunit: narI (BSVBI22_B0292).
2) Nitrite <=> Nitric oxide. Nitric oxide + H2O + Ferricytochrome c <=> Nitrite + Ferrocytochrome c + H+ (R00783, EC 1.7.2.1). Catalysed by nitrite reductase (NO-forming): BSVBI22_B0256. Alternatively: Nitric oxide + H2O + Oxidized azurin <=> Nitrite + Reduced azurin + H+ (R00785, EC 1.7.2.1). Catalysed by nitrite reductase (NO-forming): BSVBI22_B0256.
3) Nitric oxide <=> Nitrous oxide. 2 Nitric oxide + 2 Ferrocytochrome c + 2 H+ <=> Nitrous oxide + 2 Ferricytochrome c + H2O (R00294, EC 1.7.2.5). Catalysed by nitric oxide reductase subunit C: norC (BSVBI22_B0244); nitric oxide reductase subunit B: norB (BSVBI22_B0245).
4) Nitrous oxide <=> Nitrogen. Nitrogen + 2 Ferricytochrome c + H2O <=> Nitrous oxide + 2 Ferrocytochrome c + 2 H+ (R02804, EC 1.7.2.4). Catalysed by nitrous-oxide reductase: nosZ (BSVBI22_B0271).

Reaction sequence 26
1) GTP <=> (8S)-3',8-Cyclo-7,8-dihydroguanosine 5'-triphosphate. GTP + S-Adenosyl-L-methionine + Reduced acceptor <=> (8S)-3',8-Cyclo-7,8-dihydroguanosine 5'-triphosphate + 5'-Deoxyadenosine + L-Methionine + Acceptor (R09394, EC 4.1.99.22). Catalysed by GTP 3',8-cyclase: moaA (BSVBI22_A0954).
2) (8S)-3',8-Cyclo-7,8-dihydroguanosine 5'-triphosphate <=> Precursor Z. (8S)-3',8-Cyclo-7,8-dihydroguanosine 5'-triphosphate + H2O <=> Precursor Z + Diphosphate (R11372, EC 4.6.1.17). Catalysed by cyclic pyranopterin monophosphate synthase: moaC (BSVBI22_A1138).
3) Precursor Z <=> Molybdopterin. Precursor Z + 2 Thiocarboxy-[sulfur-carrier protein] <=> Molybdopterin + 2 Sulfur-carrier protein (R09395, EC 2.8.1.12). Catalysed by molybdopterin synthase catalytic subunit: moaE (BSVBI22_A0692).
4) Molybdopterin <=> Adenylated molybdopterin. ATP + Molybdopterin <=> Diphosphate + Adenylated molybdopterin (R09726, EC 2.7.7.75). Catalysed by molybdopterin adenylyltransferase: mogA (BSVBI22_B0491).
5) Adenylated molybdopterin <=> Molybdoenzyme molybdenum cofactor. Adenylated molybdopterin + Molybdate <=> Molybdoenzyme molybdenum cofactor + AMP + H2O (R09735, EC 2.10.1.1). Catalysed by molybdopterin molybdotransferase: moeA (BSVBI22_A1139).

Reaction sequence 27
1) D-Fructose 6-phosphate <=> D-Mannose 6-phosphate. D-Mannose 6-phosphate <=> D-Fructose 6-phosphate (R00772, EC 5.3.1.8). Catalysed by mannose-1-phosphate guanylyltransferase / mannose-6-phosphate isomerase: BSVBI22_B0343; mannose-6-phosphate isomerase: manA (BSVBI22_A0535).
2) D-Mannose 6-phosphate <=> D-Mannose 1-phosphate (R01818, EC 5.4.2.8). Catalysed by phosphomannomutase: BSVBI22_A0533, BSVBI22_B0344.
3) D-Mannose 1-phosphate <=> GDP-mannose. GTP + D-Mannose 1-phosphate <=> Diphosphate + GDP-mannose (R00885, EC 2.7.7.13). Catalysed by mannose-1-phosphate guanylyltransferase: BSVBI22_A0534; mannose-1-phosphate guanylyltransferase / mannose-6-phosphate isomerase: BSVBI22_B0343.
4) GDP-mannose <=> GDP-4-dehydro-6-deoxy-D-mannose. GDP-mannose <=> GDP-4-dehydro-6-deoxy-D-mannose + H2O (R00888, EC 4.2.1.47). Catalysed by GDPmannose 4,6-dehydratase: gmd (BSVBI22_A0521), BSVBI22_B0415.
5) GDP-4-dehydro-6-deoxy-D-mannose <=> GDP-4-amino-4,6-dideoxy-alpha-D-mannose. GDP-4-amino-4,6-dideoxy-alpha-D-mannose + 2-Oxoglutarate <=> GDP-4-dehydro-6-deoxy-D-mannose + L-Glutamate (R10460, EC 2.6.1.102). Catalysed by perosamine synthetase: BSVBI22_A0520.

Reaction sequence 28
1) IMP <=> N6-(1,2-Dicarboxyethyl)-AMP. GTP + IMP + L-Aspartate <=> GDP + Orthophosphate + N6-(1,2-Dicarboxyethyl)-AMP (R01135, EC 6.3.4.4). Catalysed by adenylosuccinate synthase: purA (BSVBI22_A1679).
2) N6-(1,2-Dicarboxyethyl)-AMP <=> AMP. N6-(1,2-Dicarboxyethyl)-AMP <=> Fumarate + AMP (R01083, EC 4.3.2.2). Catalysed by adenylosuccinate lyase: purB.
3) AMP <=> ADP. ATP + AMP <=> 2 ADP (R00127, EC 2.7.4.3). Catalysed by adenylate kinase: BSVBI22_A0720, adk (BSVBI22_A1208).
4) ADP <=> ATP. ATP + NDP <=> ADP + Nucleoside triphosphate (R00331, EC 2.7.4.6). Catalysed by nucleoside-diphosphate kinase: ndk.

Reaction sequence 29
1) Sulfate <=> Adenylyl sulfate. ATP + Sulfate <=> Diphosphate + Adenylyl sulfate (R00529, EC 2.7.7.4). Catalysed by bifunctional enzyme CysN/CysC: cysNC (BSVBI22_A0194); sulfate adenylyltransferase subunit 2: cysD (BSVBI22_A0193).
2) Adenylyl sulfate <=> 3'-Phosphoadenylyl sulfate. ATP + Adenylyl sulfate <=> ADP + 3'-Phosphoadenylyl sulfate (R00509, EC 2.7.1.25). Catalysed by bifunctional enzyme CysN/CysC: cysNC.
3) 3'-Phosphoadenylyl sulfate <=> Sulfite. Thioredoxin + 3'-Phosphoadenylyl sulfate <=> Thioredoxin disulfide + Sulfite + Adenosine 3',5'-bisphosphate (R02021, EC 1.8.4.8). Catalysed by phosphoadenosine phosphosulfate reductase: cysH (BSVBI22_A0182).
4) Sulfite <=> Hydrogen sulfide. Hydrogen sulfide + 3 NADP+ + 3 H2O <=> Sulfite + 3 NADPH + 3 H+ (R00858, EC 1.8.1.2). Catalysed by sulfite reductase (NADPH) flavoprotein alpha-component: BSVBI22_B0229; sulfite reductase (NADPH) hemoprotein beta-component: cysI (BSVBI22_A0181).

Reaction sequence 30
1) Glycine + Lipoylprotein <=> [Protein]-S8-aminomethyldihydrolipoyllysine + CO2 (R03425, EC 1.4.4.2). Catalysed by glycine cleavage system P protein (glycine dehydrogenase): gcvP (BSVBI22_B0717).
2) [Protein]-S8-aminomethyldihydrolipoyllysine + Tetrahydrofolate <=> Dihydrolipoylprotein + 5,10-Methylenetetrahydrofolate + Ammonia (R04125, EC 2.1.2.10). Catalysed by glycine cleavage system T protein (aminomethyltransferase): gcvT (BSVBI22_B0719).
3) Dihydrolipoylprotein <=> Lipoylprotein. Dihydrolipoylprotein + NAD+ <=> Lipoylprotein + NADH + H+ (R03815, EC 1.8.1.4). Catalysed by dihydrolipoyl dehydrogenase: lpdA-1, lpdA-2, lpdA-3.
4) From the substrate of step 2: Glycine + Tetrahydrofolate <=> Ammonia + 5,10-Methylenetetrahydrofolate. Glycine + Tetrahydrofolate + NAD+ <=> 5,10-Methylenetetrahydrofolate + Ammonia + CO2 + NADH + H+ (R01221, EC 1.4.1.27). Catalysed by glycine cleavage system P protein (glycine dehydrogenase): gcvP; dihydrolipoyl dehydrogenase: lpdA-1, lpdA-2, lpdA-3; glycine cleavage system T protein (aminomethyltransferase): gcvT; glycine cleavage system H protein: gcvH (BSVBI22_B0718).

Name of this pathway: Metabolic pathways - Brucella suis VBI22
KEGG pathway bsv01100
